Biotin metabolism in Saccharomyces cerevisiae S288C
Subsystem of sboModelWorkspacePostProteins (franciscozorrilla/Chalmers-iGEM2018), a genome-scale metabolic model of Saccharomyces cerevisiae S288C. It holds 11 reactions and 8 genes.

1. acetyl-CoA carboxylase, reaction, EC 6.3.4.14
   acetyl-CoA + ATP + bicarbonate => ADP + H+ + malonyl-CoA + phosphate  (cytoplasm)
   Genes: BPL1 and ACC1

2. adenosylmethionine-8-amino-7-oxononanoate transaminase, EC 2.6.1.62
   8-amino-7-oxononanoate + S-adenosyl-L-methionine <=> 7,8-diaminononanoate + S-adenosyl-4-methylthio-2-oxobutanoate  (cytoplasm)
   Genes: BIO3

3. dethiobiotin synthase, EC 6.3.3.3
   7,8-diaminononanoate + ATP + CO2 <=> ADP + dethiobiotin + 3 H+ + phosphate  (cytoplasm)
   Genes: BIO4

4. biotin synthase, EC 2.8.1.6
   dethiobiotin + polysulphur <=> biotin + 2 H+  (cytoplasm)
   Genes: BIO2

5. biotin-[acetyl-CoA-carboxylase] ligase, EC 6.3.4.-, 6.3.4.10, 6.3.4.11, 6.3.4.15, 6.3.4.9
   ATP + biotin + H+ => biotinyl-5'-AMP + diphosphate  (cytoplasm)
   Genes: BPL1

6. B-ketoacyl-ACP synthase (acetoacetyl-ACP), EC 2.3.1.41
   acetyl-ACP + carboxyacetyl-ACP + H+ => CO2 + ACP1 + acetoacetyl-ACP  (mitochondrion)
   Genes: CEM1 and ACP1

7. 3-oxoacyl-ACP reductase (3-hydroxybutanoyl-ACP), EC 1.1.1.100
   H+ + NADPH + acetoacetyl-ACP => NADP(+) + 3-hydroxybutanoyl-ACP  (mitochondrion)
   Genes: OAR1

8. B-ketoacyl-ACP synthase (3-oxo-hexanoyl-ACP), EC 2.3.1.41
   carboxyacetyl-ACP + H+ + butanoyl-ACP => CO2 + ACP1 + 3-oxo-hexanoyl-ACP  (mitochondrion)
   Genes: CEM1 and ACP1

9. 3-oxoacyl-ACP reductase (3-hydroxyhexanoyl-ACP), EC 1.1.1.100
   H+ + NADPH + 3-oxo-hexanoyl-ACP => NADP(+) + 3-hydroxyhexanoyl-ACP  (mitochondrion)
   Genes: OAR1

10. B-ketoacyl-ACP synthase (3-oxo-octanoyl-ACP), EC 2.3.1.41
   carboxyacetyl-ACP + H+ + hexanoyl-ACP => CO2 + ACP1 + 3-oxo-octanoyl-ACP  (mitochondrion)
   Genes: CEM1 and ACP1

11. 3-oxoacyl-ACP reductase (3-hydroxyoctanoyl-ACP), EC 1.1.1.100
   H+ + NADPH + 3-oxo-octanoyl-ACP => NADP(+) + 3-hydroxyoctanoyl-ACP  (mitochondrion)
   Genes: OAR1